One subsystem of Model Exported from COBRA Toolbox (hongzhonglu/yeast_GEM_multi_omics_analysis), a genome-scale metabolic model of Saccharomyces cerevisiae S288C: 16 reactions and 10 genes.

- acetyl-CoA + ACP1 <=> acetyl-ACP + coenzyme A in the cytoplasm. acetyl-CoA ACP transacylase, encoded by ACP1.
- acetyl-CoA + ATP + bicarbonate => ADP + H+ + malonyl-CoA + phosphate in the cytoplasm. acetyl-Coa carboxylase, encoded by HFA1.
- acetyl-CoA + ATP + bicarbonate => ADP + H+ + malonyl-CoA + phosphate in the cytoplasm. acetyl-CoA carboxylase, reaction, encoded by BPL1 and ACC1.
- acetyl-CoA + 21 H+ + 7 malonyl-CoA + 14 NADPH => 7 carbon dioxide + 7 coenzyme A + 7 H2O + 14 NADP(+) + palmitoyl-CoA in the cytoplasm. fatty-acyl-CoA synthase (n-C16:0CoA), encoded by FAS1 and FAS2.
- acetyl-CoA + 24 H+ + 8 malonyl-CoA + 16 NADPH => 8 carbon dioxide + 8 coenzyme A + 8 H2O + 16 NADP(+) + stearoyl-CoA in the cytoplasm. fatty-acyl-CoA synthase (n-C18:0CoA), encoded by FAS1 and FAS2.
- coenzyme A + ATP + myristate <=> myristoyl-CoA + AMP + diphosphate in the cytoplasm. fatty-acid--CoA ligase (tetradecanoate), ER membrane, encoded by FAA4 or FAA1.
- coenzyme A + ATP + palmitate <=> palmitoyl-CoA + AMP + diphosphate in the cytoplasm. fatty-acid--CoA ligase (hexadecanoate), ER membrane, encoded by FAA4 or FAA1.
- coenzyme A + ATP + palmitoleate <=> palmitoleoyl-CoA(4-) + AMP + diphosphate in the cytoplasm. fatty-acid--CoA ligase (hexadecenoate), ER membrane, encoded by FAA4 or FAA1.
- coenzyme A + ATP + stearate <=> stearoyl-CoA + AMP + diphosphate in the cytoplasm. fatty-acid--CoA ligase (octadecanoate), ER membrane, encoded by FAA4 or FAA1.
- coenzyme A + ATP + oleate <=> oleoyl-CoA + AMP + diphosphate in the cytoplasm. fatty-acid--CoA ligase (octadecenoate), ER membrane, encoded by FAA4 or FAA1.
- coenzyme A + ATP + myristate <=> diphosphate + AMP + myristoyl-CoA in the cytoplasm. fatty-acid--CoA ligase (tetradecanoate), lipid particle, encoded by FAA4 or FAA1.
- coenzyme A + ATP + palmitate <=> diphosphate + AMP + palmitoyl-CoA in the cytoplasm. fatty-acid--CoA ligase (hexadecanoate), lipid particle, encoded by FAA4 or FAA1.
- coenzyme A + ATP + palmitoleate <=> diphosphate + AMP + palmitoleoyl-CoA(4-) in the cytoplasm. fatty-acid--CoA ligase (hexadecenoate), lipid particle, encoded by FAA4 or FAA1.
- coenzyme A + ATP + stearate <=> diphosphate + AMP + stearoyl-CoA in the cytoplasm. fatty-acid--CoA ligase (octadecanoate), lipid particle, encoded by FAA4 or FAA1.
- coenzyme A + ATP + oleate <=> diphosphate + AMP + oleoyl-CoA in the cytoplasm. fatty-acid--CoA ligase (octadecenoate), lipid particle, encoded by FAA4 or FAA1.
- ATP + coenzyme A + (9Z,12Z)-octadecadienoate => AMP + diphosphate + trans-2,cis-9-octadecadienoyl-CoA in the cytoplasm. long-chain-fatty-acid---CoA ligase, encoded by FAA1 or FAA2 or FAA4 or FAA3. metabolites observed in metabolomics data (PR #156)

Subsystem: Fatty acid biosynthesis